One subsystem of AGORA2 Streptococcus agalactiae CCUG 44050, a genome-scale metabolic model of Streptococcus agalactiae CCUG 44050, version 2.01: 474 reactions and 122 genes.

1. Demand for ATP, Cytosolic
   ATP + Water => ADP + proton + hydrogenphosphate  (cytosol)
   MetaNetX MNXR892

2. DNA replication
   => DNA replication  (cytosol)
   Genes: SAG0068_RS114460 and (SAG0068_RS118250 or dnaA [WP_000138202.1]) and (SAG0068_RS121125 or QOR44_RS03030 [WP_001106189.1] or gyrB [WP_000134196.1]) and (WP_000734872.1 or SAG0068_RS116430) and (SAG0068_RS120910 or WP_000246611.1) and SAG0068_RS118555 and SAG0068_RS117870 and (WP_001152975.1 or SAG0068_RS120640) and SAG0068_RS114155 and unknown gene and SAG0068_RS114660 and SAG0068_RS112280 and (WP_000221690.1 or SAG0068_RS112405) and SAG0068_RS118245 and (WP_000609586.1 or SAG0068_RS111870) and (QOR44_RS07790 [WP_000351869.1] or SAG0068_RS112400) and SAG0068_RS118560 and SAG0068_RS118650 and (SAG0068_RS115250 or SAG0068_RS120545) and SAG0068_RS113255 and SAG0068_RS112495 and unknown gene and SAG0068_RS112955

3. Protein biosynthesis
   => Protein biosynthesis  (cytosol)
   Genes: SAG0068_RS117720 and unknown gene and (WP_000282854.1 or SAG0068_RS118200) and SAG0068_RS115825 and SAG0068_RS117690 and (SAG0068_RS113130 or SAG0068_RS113450) and SAG0068_RS112065 and SAG0068_RS120390 and SAG0068_RS115305 and SAG0068_RS120395 and SAG0068_RS121365 and SAG0068_RS115785 and SAG0068_RS120330 and SAG0068_RS114280 and SAG0068_RS111865 and SAG0068_RS115740 and SAG0068_RS115830 and SAG0068_RS115755 and SAG0068_RS119750 and SAG0068_RS112860 and SAG0068_RS115715 and SAG0068_RS112565 and unknown gene and SAG0068_RS111530 and SAG0068_RS118305 and SAG0068_RS121370 and SAG0068_RS114090 and SAG0068_RS117100 and SAG0068_RS119455 and SAG0068_RS117285 and (fmt [WP_000163893.1] or SAG0068_RS113250) and SAG0068_RS117765 and SAG0068_RS115835 and SAG0068_RS119675 and SAG0068_RS113045 and SAG0068_RS115795 and SAG0068_RS113070 and SAG0068_RS115750 and SAG0068_RS115760 and SAG0068_RS112055 and SAG0068_RS115805 and SAG0068_RS120320 and SAG0068_RS112060 and SAG0068_RS115810 and SAG0068_RS115710 and (SAG0068_RS117480 or SAG0068_RS115765) and SAG0068_RS115585 and SAG0068_RS115815 and SAG0068_RS111875 and SAG0068_RS115775 and SAG0068_RS114965 and unknown gene and SAG0068_RS112715 and SAG0068_RS115735 and SAG0068_RS117965 and SAG0068_RS115790 and SAG0068_RS120590 and SAG0068_RS115310 and SAG0068_RS119470 and SAG0068_RS115770 and SAG0068_RS115700 and SAG0068_RS112850 and SAG0068_RS111520 and SAG0068_RS114570 and SAG0068_RS118160 and SAG0068_RS116810 and SAG0068_RS121380 and SAG0068_RS115780 and SAG0068_RS115800 and SAG0068_RS116420 and SAG0068_RS121375 and SAG0068_RS115745 and SAG0068_RS117405 and SAG0068_RS117400 and SAG0068_RS121400 and SAG0068_RS115820 and SAG0068_RS117610

4. RNA transcription
   => RNA transcription  (cytosol)
   Genes: unknown genes and SAG0068_RS115490 and SAG0068_RS114130 and SAG0068_RS114150 and SAG0068_RS115555 and SAG0068_RS114135 and (SAG0068_RS116435 or rpoD [WP_000818341.1]) and SAG0068_RS117595 and SAG0068_RS117600 and SAG0068_RS115705 and (WP_000754611.1 or SAG0068_RS115225) and SAG0068_RS115080

Boundary reactions, cytosol, leaves the system: 4-Hydroxy-benzyl alcohol; 5-deoxyribose; 5-Methylthio-D-ribose; Hydroquinone; Biotin; teichuronic acid (GlcA + GalNac, 45 repeating unit).

Boundary reactions, cytosol, both ways: 4,5-dihydroxy-2,3-pentanedione; Produced biomass; Peptidoglycan polymer (n-1 subunits).

Boundary reactions, extracellular space, both ways: 1-hydroxy S-ibuprofen; 1-hydroxy S-ibuprofen-glucuronide; 1-OH-midazolam-glucuronide; 1-OH-midazolam; meso-2,6-Diaminoheptanedioate; 2-hydroxy-atorvastatin-acid / ortho-hydroxy-atorvastatin acid; 2-hydroxy-atorvastatin-acyl-glucuronide; 2-hydroxy-atorvastatin-lactone / ortho-hydroxy-atorvastatin lactone; 2-hydroxy-atorvastatin-lactone-glucuronide; 2-hydroxy-S-ibuprofen; 2-hydroxy S-ibuprofen-glucuronide; 2-Hydroxycarbamazepine; 2-Hydroxy Carbamazepine Glucuronide; 2-Hydroxymetronidazole; 2-Hydroxymetronidazole Glucuronide; 3-hydroxy S-ibuprofen; 3-hydroxy S-ibuprofen-glucuronide; 3-methoxy-acetaminophen; 3-Hydroxycarbamazepine; 3-Hydroxy Carbamazepine Glucuronide; 3-Hydroxydesloratadine; 3-Hydroxydesloratadine Glucuronide; 3-Hydroxy N-Desethylamiodarone (3-Hydroxy_MDEA) (M8); 3-Hydroxy N-Desethylamiodarone Glucuronide (3-Hydroxy_MDEA_Glc) (M15); 3-Hydroxymorphinan; 3-Hydroxymorphinan O-Glucuronide; 4-Dehydroxytempol; 4-Dehydroxytempol 1-O-Glucuronide; 4-OH-midazolam-glucuronide; 4-Hydroxydiclofenac; 4-Hydroxydiclofenac Glucuronide; 4-Hydroxybenzyl Ketoprofen; 4-Hydroxybenzyl Ketoprofen Glucuronide; 4-Hydroxy Levamisole (M1); 4-Hydroxy Levamisole Glucuronide; 4-Hydroxymethamphetamine; 4-Hydroxymethamphetamine Glucuronide; 4-Hydroxypropanolol; 4-Hydroxypropranolol Glucuronide; 4-Hydroxytriazolam; 4-Hydroxy Triazolam Glucuronide; 4-Hydroxyvoriconazole; 4-Hydroxyvoriconazole Glucuronide; 4-OH-midazolam; 5-Hydroxy-Sulfapyridine; 5-Hydroxy-Sulfapyridine-O-Glucuronide; 5-hydroxy-fluvastatin; 5-hydroxy-fluvastatin-glucuronide; 6-beta-OH-gliclazide; 6-beta-OH-gliclazide-glucuronide; 6-hydroxy-fluvastatin; 6-hydroxy-fluvastatin-glucuronide; 7-Aminoclonazepam; 7-beta-OH-gliclazide; 7-beta-OH-gliclazide-glucuronide; 7-hydroxy-Efavirenz; 7-hydroxy-Efavirenz Glucuronide; 8,14-Dihydroxyefavirenz; 8,14-Dihydroxyefavirenz Glucuronide; 8-hydroxy-Efavirenz; 8-hydroxy-Efavirenz Glucuronide; chenodeoxycholate; N-Hydroxylated Phenacetin; N-Hydroxylated Phenacetin Glucuronide; R-6-Hydroxywarfarin; R-6-Hydroxywarfarin Glucuronate; R-7-Hydroxywarfarin; R-7-Hydroxy Warfarin Glucuronate; R-8-Hydroxywarfarin; R-8-Hydroxywarfarin Glucuronate; S-4-Hydroxywarfarin; S-4-Hydroxywarfarin Glucuronate; S-6-Hydroxywarfarin; S-6-Hydroxywarfarin Glucuronate; Acetate; Acetyl 4-Aminobenzoylglycine; Acetyl 4-Aminobenzoylglycine Glucuronide; Acetaldehyde; N-acetyl-D-glucosamine; acetaminophen/ paracetamol; Acetaminophen Glucuronide; Acetaminophen glucuronide; N-acetylneuraminate; (R)-Acetoin; Adenine; L-alanine; L-alanyl-L-aspartate; L-alanyl-L-glutamine; L-alanyl-L-glutamate; L-alanylglycine; L-alanyl-L-histidine; L-alanyl-L-leucine; L-alanyl-L-threonine; 4-Hydroxyalprazolam; 4-Hydroxyalprazolam Glucuronide; Alpha-Hydroxyalprazolam; Alpha-Hydroxyalprazolam Glucuronide; Desmethylalfentanil (AM14); Desmethylalfentanil Glucuronide (AM14 Glucuronide); AM1c (cyclosporine); AM1c-glucuronide (cyclosporine); N-(4-Hydroxyphenyl)Propanamide (AM5); N-(4-Hydroxyphenyl)Propanamide Glucuronide (AM5 Glucuronide); Desmethylnoralfentanil (AM6); Desmethylnoralfentanil Glucuronide (AM6 Glucuronide); Amiodarone; Carboxylamiodarone (M12); Carboxylamiodarone Glucuronide (M19); Amiodarone Glucuronide (M16); 4-Aminobenzoylglycine; 4-Aminobenzoylglycine Glucuronide; Oxidation Product Of M3 M6; Amantadine M6 Glucuronide; 7-Amino Nitrozepam; L-arabinose; Arbutin; L-arginine; Arsenobetaine; L-aspartate; atorvastatin-acid; atorvastatin-acyl-glucuronide / G2; atorvastatin-ether-glucuronide -G1; atorvastatin-lactone; atorvastatin-lactone-ether-glucuronide / G3; (Bis-(P-Hydroxyphenyl)-Pyridyl-2-Methane; Bis-(P-Hydroxy-Phenyl)-Pyridyl-2-Methane Glucuronide; BILR 355; BILR M10; BILR M12; BILR M14; BILR M15; BILR M16; BILR M7; Bosentan; Bosentan Glucuronide; Biotin; benzoate; Benzoic Acid Glucuronide; calcium(2+); S-carboxy ibuprofen; S-carboxy ibuprofen glucuronide; Carbamazepine; Carbamazepine Glucuronide; Cadmium; CD6168; CD6168 Glucuronide; cellobiose; L-cysteinylglycine; Chloramphenicol; Chloramphenicol 3-Glucuronide.

Boundary reactions, extracellular space, both ways: Choline; Cholate; Choline sulfate; Citrate; Chloride; Celecoxib; Carboxycelecoxib; Carboxycelecoxib Glucuronide; Celecoxib Glucuronide; Clopidogrel Carboxylic Acid; Clopidogrel Acyl-Beta-D-Glucuronide; Carbon dioxide; Co2+; L-Carnitine; cerivastatin-M1; cerivastatin-M23; crotonobetaine; Cu2+; cerivastatin-M1-glucuronide; cerivastatin-M23-glucuronide; L-cysteine; Clonazepam; Deaminated Amiodarone (M5); Deaminated Amiodarone Glucuronide (M14); Diclofenac; Diclofenac Acyl Glucuronide; deoxycholic acid; Di-N-Desethylamiodarone (DDEA); Di-N-Desethylamiodarone Glucuronide Conjugate (DDEA_Glc); Desmethylastemizole; Desmethylastemozole Glucuronide; Gemcitabine; 2,2-Difluorodeoxyuridine; glycochenodeoxycholate; Diacetyl; Digoxin; Digoxin 16-Glucuronide; Deleobuvir; Deleobuvir Glucuronide; 5-O-Desmethyl Donepezil; 6-O-Desmethyldonepezil; Donepezil Metabolite M11; Donepezil Metabolite M12; Donepezil Metabolite M13; Donepezil Metabolite M14; Donepezil Metabolite M9; Etravarine Dihydroxylated (M4, M5, M6); Etravarine Dihydroxylated Glucuronide; Dihydroxyvoriconazole; Dihydroxyvoriconazole Glucuronide; 2-deoxy-D-ribose; Dextrorphan; Dextrorphan O-Glucuronide; Efavirenz; Efavirenz Glucuronide; Eltrombopag; Eltrombopag Glucuronide (M2); Eltrombopag M3 (Glucuronide Conjugate); Eltrombopag M4 (Glucuronide Conjugate); Estradiol c; 17beta-estradiol 3-glucosiduronic acid; Estriol c; 16-Glucuronide-estriol; Estrone cytosol; estrone 3-glucosiduronic acid; Ethanol; Ezetimibe; Ezetimibe Glucuronide; Fe2+; Fe3+; Ferrichrome; Formate; D-Fructose; Fumarate; fluvastatin; fluvstatin-glucuronide; des-isopropyl-dihydro-fluvastatin-tetranor; des-isopropyl-dihydro-fluvastatin-tetranor-glucuronide; D-Galactose; galactitol; D-Glucosamine; gamma-butyrobetaine; glycolaldehyde; glycocholate; glucuronide-conjugate of 3-methoxy-acetaminophen; D-glucose; D-glucuronate; L-glutamine; Galantamine; Galantamine Glucuronide; L-glutamate; Glycine; Glycyl-L-asparagine; Glycyl-L-aspartate; glycine betaine; Glycerol; Glycerol 3-phosphate; Gly-Cys; Glycyl-L-glutamine; Glycyl-L-glutamate; Glycylleucine; Glycyl-L-methionine; Glycylphenylalanine; Glycylproline; Glycyl-L-tyrosine; Gemfibrozil; Gemfibrozil 1-O-Beta-Glucuronide; Gemfibrozil M1 (4-Ring Hydroxylated Metabolite); Gemfibrozil M2 (Benzyl Alcohol Metabolite); Gemfibrozil M3 (Benzoic Acid Metabolite); M3 Glucuronide; M2 Glucuronide; M1 Glucuronide; glucuronide-thiomethyl-acetaminophen conjugate; Guanine; proton; Water; Hydrogen sulfide; Hesperetin; Hesperetin 3,7-Diglucuronide; Hesperetin 3-O-Glucuronide (Aglycone Of Hesperidin); Hesperetin 3-O-Sulfate; Hesperetin 3-O-Glucuronide 7-Sulfate; Hesperetin 7-O-Glucuronide (Aglycone Of Hesperidin); Hesperetin 7-O-Sulfate; Hesperetin 7-O-Glucuronide 3-Sulfate; Hypoxanthine; ibuprofen-S; ibuprofen acyl glucuronide; L-isoleucine; Indomethacin; Indomethacin Glucuronide; Indinavir; Indanyl Glucuronide M1; Isosorbide 5-Mononitrate; Isosorbide 5-Mononitrate 2-Beta-D-Glucuronide; potassium; Ketoprofen (2-(3-Benzoylphenyl)Propionic Acid); Ketoprofen Glucuronide; D-lactate; L-lactate; L-leucine; Losartan-E3174/ losartan-M6; Losartan; Losartan-N1-glucuronide; Losartan-M4 (glucuronide derivative); Losartan-N2-glucuronide / Losartan-M7; L-lysine; Maltose; Maltohexaose.

Boundary reactions, extracellular space, both ways: maltotriose; D-Mannose; Midazolam; Midazolam Glucuronide; Midazolam-Glucuronide; D-Methionine; L-methionine; L-methionyl-L-alanine; L-methionine-R-sulfoxide; L-Methionine Sulfoxide; magnesium; Misonidazole; Misonidazole Glucuronide; Mn2+; D-Mannitol; Menaquinone 7; Morphine; Morphine 3-Glucuronide; Morphine 6-Glucuronide; Metronidazole; Metronidazole Beta-D-Glucuronide; Sodium; Nicotinate; Nitrosochloramphenicol; Ammonium; Nisoldipine (M5); Nisoldipine (M5) Glucuronide; Norverapamil; Norverapamil Glucuronide; Nitrazepam, Benzalin, Neozepam; O2; O-Desmethylepigalantamine; O-Desmethylepigalantamine Glucuronide; O-Desmethylgalantamine; O-Desmethylgalantamine Glucuronide; Etravarine Monohydroxylated (M1, M2, M3); Etravarine Monohydroxylated Glucuronide (M7); P-Hydroxyphenobarbital; Phenobarbital O-Glucuronide; Ornithine; L-phenylalanine; Protoheme; p-hydroxyphenylpropionic acid; 3-(3-Hydroxyphenyl)Propionate Glucuronide; Phenacetin Glucuronide; hydrogenphosphate; (R)-Pantothenate; L-proline; Probenecid; Probenecid Acyl Beta-D-Glucuronide; Prontosil; Prontosil Glucuronide; Propranolol; Propranolol Glucuronide; Paroxetine Mi; Paroxetine Mii; Paroxetine Mii Glucuronide; Paroxetine Mi Glucuronide; Putrescine; pitavastatin; pitavastatin-glucuronide; pullulan (n=1200 repeat units, alpha-1,4 and alph-1,6 bounds); pravastatin; pravastatin glucuronide; R406; Lactam N-Glucuronide Of R406; R529; Glucuronide R529; Regorafenib; regorafenib-N-ß-glucuronide; Repaglinide; Repaglinide Acyl-Beta-D-Glucuronide; D-ribose; Riboflavin; SKF 104557 (N-Despropyl Ropinirole); SKF 104557 Carbamyl Glucuronide; SKF 96990; SKF 96990 Glucuronide; Hydroxy Ropinirole; SKF 89124 Glucuronide; rosuvastatin; rosuvastatin-glucuronide; Salicin; Sb-611855 (Intermediate Of M3); Sb_Y (Intermediate Of M4); D-glucitol; SCH 488128; SCH 57871; SCH 57871 Glucuronide; L-serine; Nw 1689 (N-Dealkylated Safinamide); Nw 1689 Acyl Glucuronide; Sulfathiazole; Sulfathiazole Glucuronide; simvastatin-acyl-glucuronide; 2-Sulfamoylacetylphenol; 2-Sulfamoylacetylphenol Glucuronide; simvastatin dihydroxy acid form; SN-38; SN38 glucuronide; sulfate; Spermidine; Sulfinpyrazone; Sulfinpyrazone Glucuronide; Sulfinpyrazone Sulfone; Sulfinpyrazone Sulfone Glucuronide; Sitagliptin; Sitagliptin M3 (Ether Glucuronide Conjugate Of A Hydroxylated Derivative); Sitagliptin M4 (N-Carbomyl Glucuronide Conjugate); Succinate; Sucrose; N-(2-Methyl-3-Chlorophenyl)-Anthranilic Acid; Taurine; taurocholate; taurochenodeoxycholate; Taurodeoxycholic acid; Troglitazone; Troglitazone Glucuronide; Thiamin; L-threonine; thiomethyl-sulphoxide-conjugate-acetaminophen; Tolfenamic Acid; Tolfenamic Acid 1A; Tolfenamic Acid 1B; Tolfenamic Acid 1X; Tolfenamic Acid 2; Tolfenamic Acid 2A; Tolfenamic Acid 3; Tolfenamic Acid 4; N-(2-Hydroxymethyl-3-Chlorophenyl)-Anthranilic Acid; N-(2-Hydroxymethyl-3-Chloro-4-Hydroxyphenyl)-Anthranilic Acid; N-(2-Formyl-3-Chlorophenyl) Anthranilic Acid; N-(2-Methyl-3- Chloro-4-Hydroxyphenyl)-Anthranilic Acid; Tolfenamic Acid M4A; N-(2-Methyl-3-Chloro-5-Hydroxyphenyl)-Anthranilic Acid; Tolfenamic Acid M5A; Tolfenamic Acid M5B; N-(2-Carboxy-3-Chlorophenyl)-Anthranilic Acid; N-(2-Methyl-3-Chloro-4-Metoxyphenyl)-Anthranilic Acid; Telmisartan; Telmisartan Glucuronide; thiomethyl-conjugate-acetaminophen; Tolcapone; Tolcapone N-Acetyl Amino Metabolite; Tolcapone N-Acetyl Amino Glucuronide; Tolcapone Amine Derivative; Tolcapone Amine Glucuronide; Tolcapone 3-Beta-D-Glucuronide; Tempol 1-O-Glucuronide And 4-O-Glucoside; Tempol 4-O-Glucoside.

Boundary reactions, extracellular space, both ways: Tempol 4-O-Glucuronide; Tempol Hydroxylamine; Trehalose; L-tryptophan; thiomethyl-sulphoxide-acetaminophen-glucuronide; L-tyrosine; uracil; Urea; L-valine; Xanthine; Zinc.

Subsystem: Exchange/demand reaction